One subsystem of C_beijerinckii_791 (DriesClose/Validation-PaRMMoSaHN), a genome-scale metabolic model of an organism or community that the file does not name: 3 reactions and 4 genes.

reaction | equation | compartment | EC | gene rule | PMID
3-oxoadipate:NAD+ oxidoreductase | H+ + NADH + Maleylacetate -> NAD + 3-Oxoadipate | cytosol | 1.3.1.32 | HFBJIN_04055 or HFBJIN_11770 or HFBJIN_13430 or HFBJIN_25270 | -
3-oxoadipate:NADP+ oxidoreductase | H+ + NADPH + Maleylacetate -> NADP + 3-Oxoadipate | cytosol | 1.3.1.32 | HFBJIN_04055 or HFBJIN_11770 or HFBJIN_13430 or HFBJIN_25270 | -
maleylacetate reductase | H+ + NADH + 5-Methylmaleylacetate -> NAD + 2-Methyl-3-oxoadipate | cytosol | 1.3.1.32 | HFBJIN_04055 or HFBJIN_11770 or HFBJIN_13430 or HFBJIN_25270 | -

Genes: HFBJIN_04055, HFBJIN_11770, HFBJIN_13430, HFBJIN_25270

Subsystem: 4-sulfocatechol degradation